Transport, extracellular in Actinomyces meyeri DSM 20733
Subsystem of AGORA2 Actinomyces meyeri DSM 20733, a genome-scale metabolic model of Actinomyces meyeri DSM 20733, version 2.01. It holds 111 reactions and 56 genes.

1. meso-2,6-Diaminoheptanedioate transport via proton symport, reversible
   meso-2,6-Diaminoheptanedioate [extracellular space] + H+ [extracellular space] <-> meso-2,6-Diaminoheptanedioate [cytosol] + H+ [cytosol]

2. N-Acetyl-D-glucosamine transport via PEP:Pyr PTS, EC 2.7.1.69
   N-acetyl-D-glucosamine [extracellular space] + Phosphoenolpyruvate [cytosol] -> N-acetyl-D-glucosamine 6-phosphate(2-) [cytosol] + Pyruvate [cytosol]
   Genes: unknown genes and BLT68_RS02945 and unknown gene

3. acetate transporter
   Acetate [extracellular space] <-> Acetate [cytosol]

4. Adenosylcobalamin transport via ABC system
   Adenosylcobalamin [extracellular space] + ATP [cytosol] + H2O [cytosol] -> Adenosylcobalamin [cytosol] + ADP [cytosol] + H+ [cytosol] + phosphate [cytosol]
   Genes: BLT68_RS08560 and unknown genes

5. L-alanyl-L-aspartate transport via ABC system
   L-alanyl-L-aspartate [extracellular space] + ATP [cytosol] + H2O [cytosol] -> ADP [cytosol] + L-alanyl-L-aspartate [cytosol] + H+ [cytosol] + phosphate [cytosol]
   Genes: BLT68_RS05185 or BLT68_RS07820 or BLT68_RS07815 or BLT68_RS04330 or BLT68_RS07830

6. L-alanyl-L-glutamine transport via ABC system
   L-alanyl-L-glutamine [extracellular space] + ATP [cytosol] + H2O [cytosol] -> ADP [cytosol] + L-alanyl-L-glutamine [cytosol] + H+ [cytosol] + phosphate [cytosol]
   Genes: BLT68_RS05185 or BLT68_RS07820 or BLT68_RS07815 or BLT68_RS04330 or BLT68_RS07830

7. L-alanyl-L-glutamate transport via ABC system
   L-alanyl-L-glutamate [extracellular space] + ATP [cytosol] + H2O [cytosol] -> ADP [cytosol] + L-alanyl-L-glutamate [cytosol] + H+ [cytosol] + phosphate [cytosol]
   Genes: BLT68_RS05185 or BLT68_RS07820 or BLT68_RS07815 or BLT68_RS04330 or BLT68_RS07830

8. L-alanylglycine transport via ABC system
   L-alanylglycine [extracellular space] + ATP [cytosol] + H2O [cytosol] -> ADP [cytosol] + L-alanylglycine [cytosol] + H+ [cytosol] + phosphate [cytosol]
   Genes: BLT68_RS05185 or BLT68_RS07820 or BLT68_RS07815 or BLT68_RS04330 or BLT68_RS07830

9. L-alanyl-L-histidine transport via ABC system
   L-alanyl-L-histidine [extracellular space] + ATP [cytosol] + H2O [cytosol] -> ADP [cytosol] + L-alanyl-L-histidine [cytosol] + H+ [cytosol] + phosphate [cytosol]
   Genes: BLT68_RS05185 or BLT68_RS07820 or BLT68_RS07815 or BLT68_RS04330 or BLT68_RS07830

10. L-alanyl-L-leucine transport via ABC system
   L-alanyl-L-leucine [extracellular space] + ATP [cytosol] + H2O [cytosol] -> ADP [cytosol] + L-alanyl-L-leucine [cytosol] + H+ [cytosol] + phosphate [cytosol]
   Genes: BLT68_RS05185 or BLT68_RS07820 or BLT68_RS07815 or BLT68_RS04330 or BLT68_RS07830

11. L-alanyl-L-threonine transport via ABC system
   L-alanyl-L-threonine [extracellular space] + ATP [cytosol] + H2O [cytosol] -> ADP [cytosol] + L-alanyl-L-threonine [cytosol] + H+ [cytosol] + phosphate [cytosol]
   Genes: BLT68_RS05185 or BLT68_RS07820 or BLT68_RS07815 or BLT68_RS04330 or BLT68_RS07830

12. Alanine-Sodium symporter
   L-alanine [extracellular space] + Sodium [extracellular space] <-> L-alanine [cytosol] + Sodium [cytosol]
   Genes: BLT68_RS07310 or BLT68_RS03475

13. Allatoin transport in via proton symport
   Allantoin [extracellular space] + H+ [extracellular space] <-> Allantoin [cytosol] + H+ [cytosol]
   Genes: BLT68_RS03465

14. arbutin transport via PEP:Pyr PTS
   Arbutin [extracellular space] + Phosphoenolpyruvate [cytosol] -> Arbutin 6-phosphate [cytosol] + Pyruvate [cytosol]
   Genes: BLT68_RS03575 and BLT68_RS03575 and BLT68_RS02945 and BLT68_RS03575 and unknown gene

15. L-arabinose transport via ABC system, EC 3.6.3.17
   L-arabinose [extracellular space] + ATP [cytosol] + H2O [cytosol] -> ADP [cytosol] + L-arabinose [cytosol] + H+ [cytosol] + phosphate [cytosol]
   Genes: BLT68_RS00050 or BLT68_RS00045 or BLT68_RS00040

16. L arginine transport in via proton symport
   L-arginine [extracellular space] + H+ [extracellular space] -> L-arginine [cytosol] + H+ [cytosol]

17. Y+Lat2 Utilized Transport
   L-arginine [extracellular space] + Ornithine [cytosol] <-> L-arginine [cytosol] + Ornithine [extracellular space]
   Genes: BLT68_RS00725

18. L-asparagine reversible transport via proton symport
   L-asparagine [extracellular space] + H+ [extracellular space] <-> L-asparagine [cytosol] + H+ [cytosol]

19. Biotin transport via ABC system
   ATP [cytosol] + Biotin [extracellular space] + H2O [cytosol] -> ADP [cytosol] + Biotin [cytosol] + H+ [cytosol] + phosphate [cytosol]
   Genes: BLT68_RS02995

20. Calcium transport via proton antiport, irreversible
   calcium(2+) [extracellular space] + H+ [cytosol] -> calcium(2+) [cytosol] + H+ [extracellular space]

21. Cob(1)alamin transport via ABC system, EC 3.6.3.33
   ATP [cytosol] + Cob(I)alamin [extracellular space] + H2O [cytosol] -> ADP [cytosol] + Cob(I)alamin [cytosol] + H+ [cytosol] + phosphate [cytosol]
   Genes: unknown genes and BLT68_RS08560

22. Cob(II)alamin transport via ABC system
   ATP [cytosol] + Cob(II)alamin [extracellular space] + H2O [cytosol] -> ADP [cytosol] + Cob(II)alamin [cytosol] + H+ [cytosol] + phosphate [cytosol]
   Genes: unknown genes and BLT68_RS08560

23. cadmium transport out via ABC system, EC 3.6.3.3, 3.6.3.46
   ATP [cytosol] + Cadmium [cytosol] + H2O [cytosol] -> ADP [cytosol] + Cadmium [extracellular space] + H+ [cytosol] + phosphate [cytosol]
   Genes: BLT68_RS07085

24. L-cysteinylglycine transport via ABC system
   ATP [cytosol] + L-cysteinylglycine [extracellular space] + H2O [cytosol] -> ADP [cytosol] + L-cysteinylglycine [cytosol] + H+ [cytosol] + phosphate [cytosol]
   Genes: BLT68_RS05185 or BLT68_RS07820 or BLT68_RS07815 or BLT68_RS04330 or BLT68_RS07830

25. CO2 Transporter via Diffusion
   CO2 [extracellular space] <-> CO2 [cytosol]

26. cobalt transport in/out via permease (no H+)
   Co2+ [cytosol] <-> Co2+ [extracellular space]

27. cytosine transport inout via proton symporter
   cytosine [extracellular space] + H+ [extracellular space] <-> cytosine [cytosol] + H+ [cytosol]
   Genes: BLT68_RS03465

28. Dextrin uptake via ABC transporter
   ATP [cytosol] + Dextrin [extracellular space] + H2O [cytosol] -> ADP [cytosol] + Dextrin [cytosol] + H+ [cytosol] + phosphate [cytosol]

29. Deoxyribose transport via ABC system
   ATP [cytosol] + 2-deoxy-D-ribose [extracellular space] + H2O [cytosol] -> ADP [cytosol] + 2-deoxy-D-ribose [cytosol] + H+ [cytosol] + phosphate [cytosol]
   Genes: (BLT68_RS00130 or BLT68_RS08920 or BLT68_RS05305 or BLT68_RS00160 or BLT68_RS09045) and (BLT68_RS05675 or BLT68_RS05310 or BLT68_RS00155) and unknown genes

30. D-Lactate Transport via Proton Symport
   H+ [extracellular space] + D-lactate [extracellular space] <-> H+ [cytosol] + D-lactate [cytosol]

31. iron (II) transport via ABC system
   ATP [cytosol] + Fe2+ [extracellular space] + H2O [cytosol] -> ADP [cytosol] + Fe2+ [cytosol] + H+ [cytosol] + phosphate [cytosol]

32. iron (III) transport via ABC system, EC 3.6.3.30
   ATP [cytosol] + Fe3+ [extracellular space] + H2O [cytosol] -> ADP [cytosol] + Fe3+ [cytosol] + H+ [cytosol] + phosphate [cytosol]

33. Folate Transport via Proton Symport
   Folate [extracellular space] + H+ [extracellular space] <-> Folate [cytosol] + H+ [cytosol]

34. formate transport via diffusion
   Formate [extracellular space] <-> Formate [cytosol]

35. D-fructose transport via PEP:Pyr PTS
   D-Fructose [extracellular space] + Phosphoenolpyruvate [cytosol] -> D-Fructose 1-phosphate [cytosol] + Pyruvate [cytosol]
   Genes: BLT68_RS02945 and unknown genes

36. fumarate irreversible transport via symport
   Fumarate [extracellular space] + H+ [extracellular space] -> Fumarate [cytosol] + H+ [cytosol]

37. Galactitol transport via PEP:Pyr PTS
   galactitol [extracellular space] + Phosphoenolpyruvate [cytosol] -> Galactitol 1-phosphate [cytosol] + Pyruvate [cytosol]
   Genes: unknown genes and BLT68_RS02945 and unknown gene

38. D-glucosamine transport via PEP:Pyr PTS
   D-Glucosamine [extracellular space] + Phosphoenolpyruvate [cytosol] -> D-Glucosamine 6-phosphate [cytosol] + Pyruvate [cytosol]
   Genes: unknown gene and BLT68_RS02945

39. D-glucose transport via ABC system, EC 3.6.3.17
   ATP [cytosol] + D-glucose [extracellular space] + H2O [cytosol] -> ADP [cytosol] + D-glucose [cytosol] + H+ [cytosol] + phosphate [cytosol]

40. D-glucose transport via PEP:Pyr PTS
   D-glucose [extracellular space] + Phosphoenolpyruvate [cytosol] -> D-Glucose 6-phosphate [cytosol] + Pyruvate [cytosol]
   Genes: unknown genes and BLT68_RS02945

41. Glycyl-L-asparagine transport via ABC system
   ATP [cytosol] + Glycyl-L-asparagine [extracellular space] + H2O [cytosol] -> ADP [cytosol] + Glycyl-L-asparagine [cytosol] + H+ [cytosol] + phosphate [cytosol]
   Genes: BLT68_RS05185 or BLT68_RS07820 or BLT68_RS07815 or BLT68_RS04330 or BLT68_RS07830

42. Glycyl-L-aspartate transport via ABC system
   ATP [cytosol] + Glycyl-L-aspartate [extracellular space] + H2O [cytosol] -> ADP [cytosol] + Glycyl-L-aspartate [cytosol] + H+ [cytosol] + phosphate [cytosol]
   Genes: BLT68_RS05185 or BLT68_RS07820 or BLT68_RS07815 or BLT68_RS04330 or BLT68_RS07830

43. Glycine betaine transport via ABC system
   ATP [cytosol] + glycine betaine [extracellular space] + H2O [cytosol] -> ADP [cytosol] + glycine betaine [cytosol] + H+ [cytosol] + phosphate [cytosol]
   Genes: BLT68_RS04310 or BLT68_RS04325 or BLT68_RS04320

44. sn-Glycerol 3-phosphate transport via ABC system, EC 3.6.3.20
   ATP [cytosol] + Glycerol 3-phosphate [extracellular space] + H2O [cytosol] -> ADP [cytosol] + Glycerol 3-phosphate [cytosol] + H+ [cytosol] + phosphate [cytosol]
   Genes: BLT68_RS06290

45. Gly-Cys ABC transporter
   ATP [cytosol] + Gly-Cys [extracellular space] + H2O [cytosol] -> ADP [cytosol] + Gly-Cys [cytosol] + H+ [cytosol] + phosphate [cytosol]
   Genes: BLT68_RS05185 or BLT68_RS07820 or BLT68_RS07815 or BLT68_RS04330 or BLT68_RS07830

46. Glycerol Transport via Channel
   Glycerol [cytosol] <-> Glycerol [extracellular space]
   Genes: BLT68_RS06200

47. Glycyl-L-glutamine transport via ABC system
   ATP [cytosol] + Glycyl-L-glutamine [extracellular space] + H2O [cytosol] -> ADP [cytosol] + Glycyl-L-glutamine [cytosol] + H+ [cytosol] + phosphate [cytosol]
   Genes: BLT68_RS05185 or BLT68_RS07820 or BLT68_RS07815 or BLT68_RS04330 or BLT68_RS07830

48. Glycyl-L-glutamate transport via ABC system
   ATP [cytosol] + Glycyl-L-glutamate [extracellular space] + H2O [cytosol] -> ADP [cytosol] + Glycyl-L-glutamate [cytosol] + H+ [cytosol] + phosphate [cytosol]
   Genes: BLT68_RS05185 or BLT68_RS07820 or BLT68_RS07815 or BLT68_RS04330 or BLT68_RS07830

49. Transport of Glycylleucine by the Apical Pept1 Amino Acid Transporters
   Glycylleucine [extracellular space] + H+ [extracellular space] -> Glycylleucine [cytosol] + H+ [cytosol]
   Genes: BLT68_RS05185 or BLT68_RS07820 or BLT68_RS07815 or BLT68_RS04330 or BLT68_RS07830

50. Glycyl-L-methionine transport via ABC system
   ATP [cytosol] + Glycyl-L-methionine [extracellular space] + H2O [cytosol] -> ADP [cytosol] + Glycyl-L-methionine [cytosol] + H+ [cytosol] + phosphate [cytosol]
   Genes: BLT68_RS05185 or BLT68_RS07820 or BLT68_RS07815 or BLT68_RS04330 or BLT68_RS07830

51. Glycyl-L-phenylalanine transport via ABC system
   ATP [cytosol] + Glycylphenylalanine [extracellular space] + H2O [cytosol] -> ADP [cytosol] + Glycylphenylalanine [cytosol] + H+ [cytosol] + phosphate [cytosol]
   Genes: BLT68_RS05185 or BLT68_RS07820 or BLT68_RS07815 or BLT68_RS04330 or BLT68_RS07830

52. Glycyl-L-proline transport via ABC system
   ATP [cytosol] + Glycylproline [extracellular space] + H2O [cytosol] -> ADP [cytosol] + Glycylproline [cytosol] + H+ [cytosol] + phosphate [cytosol]
   Genes: BLT68_RS05185 or BLT68_RS07820 or BLT68_RS07815 or BLT68_RS04330 or BLT68_RS07830

53. Glycyl-L-tyrosine transport via ABC system
   ATP [cytosol] + Glycyl-L-tyrosine [extracellular space] + H2O [cytosol] -> ADP [cytosol] + Glycyl-L-tyrosine [cytosol] + H+ [cytosol] + phosphate [cytosol]
   Genes: BLT68_RS05185 or BLT68_RS07820 or BLT68_RS07815 or BLT68_RS04330 or BLT68_RS07830

54. H2O Transport via Diffusion
   H2O [extracellular space] <-> H2O [cytosol]

55. Heme transport via ABC system, EC 3.6.3.41
   ATP [cytosol] + H2O [cytosol] + Protoheme [extracellular space] -> ADP [cytosol] + H+ [cytosol] + Protoheme [cytosol] + phosphate [cytosol]

56. Mercury (Hg+2) ABC transporter
   ATP [cytosol] + H2O [cytosol] + Hg2+ [cytosol] -> ADP [cytosol] + H+ [cytosol] + Hg2+ [extracellular space] + phosphate [cytosol]
   Genes: BLT68_RS07085

57. L-histidine reversible transport via proton symport
   H+ [extracellular space] + L-histidine [extracellular space] <-> H+ [cytosol] + L-histidine [cytosol]

58. Hypoxanthine Transport
   Hypoxanthine [extracellular space] <-> Hypoxanthine [cytosol]
   Genes: BLT68_RS06165

59. L-isoleucine reversible transport via proton symport
   H+ [extracellular space] + L-isoleucine [extracellular space] <-> H+ [cytosol] + L-isoleucine [cytosol]
   Genes: BLT68_RS01565

60. L-leucine reversible transport via proton symport
   H+ [extracellular space] + L-leucine [extracellular space] <-> H+ [cytosol] + L-leucine [cytosol]
   Genes: BLT68_RS01565

61. L-lysine reversible transport via proton symport
   H+ [extracellular space] + L-lysine [extracellular space] <-> H+ [cytosol] + L-lysine [cytosol]
   Genes: BLT68_RS08010 or BLT68_RS07965

62. L-Lactate Reversible Transport via Proton Symport
   H+ [extracellular space] + L-lactate [extracellular space] <-> H+ [cytosol] + L-lactate [cytosol]
   Genes: BLT68_RS03680

63. maltohexaose transport via ABC system
   ATP [cytosol] + H2O [cytosol] + Maltohexaose [extracellular space] -> ADP [cytosol] + H+ [cytosol] + Maltohexaose [cytosol] + phosphate [cytosol]
   Genes: BLT68_RS03615 or BLT68_RS03610 or BLT68_RS03620

64. Maltotriose transport via ABC system, EC 3.6.3
   ATP [cytosol] + H2O [cytosol] + maltotriose [extracellular space] -> ADP [cytosol] + H+ [cytosol] + maltotriose [cytosol] + phosphate [cytosol]
   Genes: BLT68_RS03620 and BLT68_RS03610 and unknown gene and BLT68_RS03615

65. maltose transport via ABC system, EC 3.6.3.19
   ATP [cytosol] + H2O [cytosol] + Maltose [extracellular space] -> ADP [cytosol] + H+ [cytosol] + Maltose [cytosol] + phosphate [cytosol]
   Genes: BLT68_RS03610 and BLT68_RS03615 and BLT68_RS03620

66. maltose transport via PEP:Pyr PTS
   Maltose [extracellular space] + Phosphoenolpyruvate [cytosol] -> Maltose 6-phosphate [cytosol] + Pyruvate [cytosol]
   Genes: unknown gene and BLT68_RS02945 and unknown genes

67. D-mannose transport via PEP:Pyr PTS
   D-Mannose [extracellular space] + Phosphoenolpyruvate [cytosol] -> D-Mannose 6-phosphate [cytosol] + Pyruvate [cytosol]
   Genes: unknown genes and BLT68_RS02945

68. L-methionyl-L-alanine transport via ABC system
   ATP [cytosol] + H2O [cytosol] + L-methionyl-L-alanine [extracellular space] -> ADP [cytosol] + H+ [cytosol] + L-methionyl-L-alanine [cytosol] + phosphate [cytosol]
   Genes: BLT68_RS05185 or BLT68_RS07820 or BLT68_RS07815 or BLT68_RS04330 or BLT68_RS07830

69. D-methionine transport via ABC system
   ATP [cytosol] + H2O [cytosol] + D-Methionine [extracellular space] -> ADP [cytosol] + H+ [cytosol] + D-Methionine [cytosol] + phosphate [cytosol]
   Genes: BLT68_RS04250 and unknown gene and BLT68_RS04245

70. L-methionine S-oxide transport via ABC system
   ATP [cytosol] + H2O [cytosol] + L-Methionine Sulfoxide [extracellular space] -> ADP [cytosol] + H+ [cytosol] + L-Methionine Sulfoxide [cytosol] + phosphate [cytosol]
   Genes: BLT68_RS04245 and unknown gene and BLT68_RS04250

71. L-methionine R-oxide transport via ABC system
   ATP [cytosol] + H2O [cytosol] + L-methionine-R-sulfoxide [extracellular space] -> ADP [cytosol] + H+ [cytosol] + L-methionine-R-sulfoxide [cytosol] + phosphate [cytosol]
   Genes: BLT68_RS04245 and BLT68_RS04250 and unknown gene

72. L-methionine transport via ABC system
   ATP [cytosol] + H2O [cytosol] + L-methionine [extracellular space] -> ADP [cytosol] + H+ [cytosol] + L-methionine [cytosol] + phosphate [cytosol]
   Genes: unknown gene and BLT68_RS04250 and BLT68_RS04245

73. magnesium transport via ABC system, EC 3.6.3.2
   ATP [cytosol] + H2O [cytosol] + magnesium [extracellular space] -> ADP [cytosol] + H+ [cytosol] + magnesium [cytosol] + phosphate [cytosol]

74. mannitol transport via PEP:Pyr PTS
   D-Mannitol [extracellular space] + Phosphoenolpyruvate [cytosol] -> D-Mannitol 1-phosphate [cytosol] + Pyruvate [cytosol]
   Genes: unknown genes and BLT68_RS02945 and unknown gene

75. manganese transport via ABC system, EC 3.6.3.35
   ATP [cytosol] + H2O [cytosol] + Mn2+ [extracellular space] -> ADP [cytosol] + H+ [cytosol] + Mn2+ [cytosol] + phosphate [cytosol]
   Genes: unknown genes and BLT68_RS08855 and unknown gene

76. Sodium Proton Antiporter (H:Na Is 1:1)
   H+ [extracellular space] + Sodium [cytosol] <-> H+ [cytosol] + Sodium [extracellular space]
   Genes: unknown gene and (BLT68_RS00075 or BLT68_RS00070)

77. Transport of Ammonium ion, EC 3.2.1.18
   Ammonium [extracellular space] <-> Ammonium [cytosol]

78. NMN permease
   NMN [extracellular space] -> NMN [cytosol]

79. O2 transport in via diffusion
   O2 [extracellular space] -> O2 [cytosol]

80. Octadecanoate transport via proton symport
   H+ [extracellular space] + octadecanoate (n-C18:0) [extracellular space] -> H+ [cytosol] + octadecanoate (n-C18:0) [cytosol]

81. Lead (Pb+2) ABC transporter
   ATP [cytosol] + H2O [cytosol] + Lead [cytosol] -> ADP [cytosol] + H+ [cytosol] + Lead [extracellular space] + phosphate [cytosol]
   Genes: BLT68_RS07085

82. L-phenylalanine reversible transport via proton symport
   H+ [extracellular space] + L-phenylalanine [extracellular space] <-> H+ [cytosol] + L-phenylalanine [cytosol]

83. Transport of Orthophosphate, EC 3.2.1.18
   H+ [extracellular space] + phosphate [extracellular space] <-> H+ [cytosol] + phosphate [cytosol]
   Genes: BLT68_RS06605

84. Diphosphate export via proton symport
   H+ [cytosol] + Diphosphate [cytosol] -> H+ [extracellular space] + Diphosphate [extracellular space]
   Genes: BLT68_RS06605

85. L-proline transport via ABC system
   ATP [cytosol] + H2O [cytosol] + L-proline [extracellular space] -> ADP [cytosol] + H+ [cytosol] + phosphate [cytosol] + L-proline [cytosol]
   Genes: BLT68_RS04310 or BLT68_RS04325

86. Putrescine-ABC transport, EC 3.6.3.31
   ATP [cytosol] + H2O [cytosol] + Putrescine [extracellular space] -> ADP [cytosol] + H+ [cytosol] + phosphate [cytosol] + Putrescine [cytosol]

87. riboflavin transport in via proton symport reversible
   H+ [extracellular space] + Riboflavin [extracellular space] <-> H+ [cytosol] + Riboflavin [cytosol]

88. salicin transport via PEP:Pyr PTS
   Phosphoenolpyruvate [cytosol] + Salicin [extracellular space] -> Pyruvate [cytosol] + Salicin 6-phosphate [cytosol]
   Genes: BLT68_RS03575 and BLT68_RS03575 and unknown gene and BLT68_RS02945 and BLT68_RS03575

89. D sorbitol transport via PEPPyr PTS
   Phosphoenolpyruvate [cytosol] + D-glucitol [extracellular space] -> Pyruvate [cytosol] + D-Sorbitol 6-phosphate [cytosol]
   Genes: unknown gene and BLT68_RS02945 and unknown genes

90. L-serine reversible transport via proton symport
   H+ [extracellular space] + L-serine [extracellular space] <-> H+ [cytosol] + L-serine [cytosol]

91. Siroheme transport via ABC system
   ATP [cytosol] + H2O [cytosol] + Siroheme [extracellular space] -> ADP [cytosol] + H+ [cytosol] + phosphate [cytosol] + Siroheme [cytosol]

92. sulfate transport in via proton symport
   H+ [extracellular space] + sulfate [extracellular space] <-> H+ [cytosol] + sulfate [cytosol]

93. spermidine transport via ABC system, EC 3.6.3.31
   ATP [cytosol] + H2O [cytosol] + Spermidine [extracellular space] -> ADP [cytosol] + H+ [cytosol] + phosphate [cytosol] + Spermidine [cytosol]

94. succinate transport via proton symport
   H+ [extracellular space] + Succinate [extracellular space] <-> H+ [cytosol] + Succinate [cytosol]

95. sucrose transport via PEP:Pyr PTS, EC 2.7.1.69
   Phosphoenolpyruvate [cytosol] + Sucrose [extracellular space] -> Pyruvate [cytosol] + Sucrose 6-phosphate [cytosol]
   Genes: BLT68_RS02930 and BLT68_RS02930 and unknown gene and BLT68_RS02945

96. thiamine transport via ABC system
   ATP [cytosol] + H2O [cytosol] + Thiamin [extracellular space] -> ADP [cytosol] + H+ [cytosol] + phosphate [cytosol] + Thiamin [cytosol]
   Genes: unknown genes and (BLT68_RS07295 or BLT68_RS07270)

97. Thiamine Transport in via Proton Antiport
   H+ [cytosol] + Thiamin [extracellular space] <-> H+ [extracellular space] + Thiamin [cytosol]
   Genes: BLT68_RS03465

98. trehalose transport via PEP:Pyr PTS, EC 2.7.1.69
   Phosphoenolpyruvate [cytosol] + Trehalose [extracellular space] -> Pyruvate [cytosol] + alpha,alpha-Trehalose 6-phosphate [cytosol]
   Genes: unknown gene and BLT68_RS02945 and unknown genes

99. L-tryptophan reversible transport via proton symport
   H+ [extracellular space] + L-tryptophan [extracellular space] <-> H+ [cytosol] + L-tryptophan [cytosol]

100. L-tyrosine reversible transport via proton symport
   H+ [extracellular space] + L-tyrosine [extracellular space] <-> H+ [cytosol] + L-tyrosine [cytosol]

101. uracil transport in via proton symport reversible
   H+ [extracellular space] + uracil [extracellular space] <-> H+ [cytosol] + uracil [cytosol]
   Genes: BLT68_RS03465

102. L-valine reversible transport via proton symport
   H+ [extracellular space] + L-valine [extracellular space] <-> H+ [cytosol] + L-valine [cytosol]
   Genes: BLT68_RS01565

103. D-xylose transport via ABC system
   ATP [cytosol] + H2O [cytosol] + aldehydo-D-xylose [extracellular space] -> ADP [cytosol] + H+ [cytosol] + phosphate [cytosol] + aldehydo-D-xylose [cytosol]

104. zinc transport via ABC system, EC 3.6.3.5
   ATP [cytosol] + H2O [cytosol] + Zinc [extracellular space] -> ADP [cytosol] + H+ [cytosol] + phosphate [cytosol] + Zinc [cytosol]
   Genes: (BLT68_RS03635 or BLT68_RS08850) and (BLT68_RS03630 or BLT68_RS08840) and BLT68_RS03640

105. Major Facilitator(MFS) TCDB:2.A.1.14.6
   Chloride [extracellular space] <-> Chloride [cytosol]

106. Copper transport via ABC system, EC 3.6.3.4
   ATP [cytosol] + Cu2+ [extracellular space] + H2O [cytosol] -> ADP [cytosol] + Cu2+ [cytosol] + H+ [cytosol] + phosphate [cytosol]
   Genes: BLT68_RS07085

107. Copper export via ATPase, EC 3.6.3, 3.6.3.4
   ATP [cytosol] + Cu2+ [cytosol] + H2O [cytosol] -> ADP [cytosol] + Cu2+ [extracellular space] + H+ [cytosol] + phosphate [cytosol]
   Genes: BLT68_RS07085

108. potassium transport via uniport reversible (facilitated diffusion)
   potassium [extracellular space] <-> potassium [cytosol]

109. potassium proton antiporter irreversible
   H+ [extracellular space] + potassium [cytosol] -> H+ [cytosol] + potassium [extracellular space]
   Genes: BLT68_RS04920 or (BLT68_RS04915 or BLT68_RS01180 or BLT68_RS01175)

110. D-ribose transport out via ABC system
   ATP [cytosol] + H2O [cytosol] + D-ribose [cytosol] -> ADP [cytosol] + H+ [cytosol] + phosphate [cytosol] + D-ribose [extracellular space]
   Genes: (BLT68_RS00155 or BLT68_RS05310 or BLT68_RS05675) and unknown genes and (BLT68_RS05305 or BLT68_RS08920 or BLT68_RS00130 or BLT68_RS09045 or BLT68_RS00160)

111. D-ribose transport via ABC system, EC 3.6.3.17
   ATP [cytosol] + H2O [cytosol] + D-ribose [extracellular space] -> ADP [cytosol] + H+ [cytosol] + phosphate [cytosol] + D-ribose [cytosol]
   Genes: (BLT68_RS00160 or BLT68_RS09045 or BLT68_RS00130 or BLT68_RS05305 or BLT68_RS08920) and unknown genes and (BLT68_RS00155 or BLT68_RS05310 or BLT68_RS05675)